AGORA2 Staphylococcus aureus subsp aureus HO 5096 0412: ROS detoxification
Organism: Staphylococcus aureus subsp aureus HO 5096 0412
3 reactions and 8 genes.

1. Superoxide Dismutase, EC 1.15.1.1
   2 H+ + 2 superoxide → Hydrogen peroxide + O2  (cytosol)
   Genes: (SAEMRSA15_RS07980 or SAEMRSA15_RS00530) or (SAEMRSA15_RS00530 or SAEMRSA15_RS07980)

2. hydrogen peroxide reductase (thioredoxin), EC 1.11.1.7
   Hydrogen peroxide + Reduced thioredoxin → 2 H2O + Oxidized thioredoxin  (cytosol)
   Genes: SAEMRSA15_RS05260 or SAEMRSA15_RS10180 or SAEMRSA15_RS13420 or SAEMRSA15_RS04015 or SAEMRSA15_RS03985

3. Hydrogen-Peroxide:Hydrogen-Peroxide Oxidoreductase Ec:1.11.1.6
   2 Hydrogen peroxide → 2 H2O + O2  (cytosol)
   Genes: SAEMRSA15_RS06360